AGORA2 Lactobacillus gasseri ATCC 33323, a genome-scale metabolic model of Lactobacillus gasseri ATCC 33323: subsystems with one or two reactions
Reactions are grouped by the subsystem they have in other AGORA2 strains.

1. 4-oxalocrotonate tautomerase, EC 5.3.2.6
   2-Hydroxymuconate <-> 4-Oxalocrotonate  (cytoplasm)
   Genes: 324831.17.peg.730
2. 4-carboxymuconolactone decarboxylase, EC 4.1.1.44
   2-Carboxy-2,5-dihydro-5-oxofuran-2-acetate + H+ -> 5-Oxo-4,5-dihydrofuran-2-acetate + CO2  (cytoplasm)
   Genes: 324831.17.peg.1542 or 324831.17.peg.946
Subsystem: Benzoate degradation

1. L-arabinitol:NADP oxidoreductase, EC 1.1.1.21
   L-arabinitol + NADP+ <-> L-arabinose + H+ + NADPH  (cytoplasm)
   Genes: 324831.17.peg.1588 or 324831.17.peg.1536
2. L-ribulose-5-phosphate 3-epimerase
   L-Ribulose 5-phosphate <-> L-Xylulose 5-phosphate  (cytoplasm)
   Genes: 324831.13.748_38.peg
Subsystem: Pentose and glucuronate interconversions

1. Acetyl Coenzyme A C-Acetyltransferase, EC 2.3.1.9
   2 Acetyl-CoA <-> Acetoacetyl-CoA + CoA  (cytoplasm)
   Genes: 324831.17.peg.1367 or 324831.17.peg.1367
Subsystem: Tryptophan metabolism

1. Alanyl Aminopeptidase (Cys-Gly), EC 3.4.11.1, 3.4.11.2, 3.4.11.23, 3.4.13.-, 3.4.13.18
   L-cysteinylglycine + H2O -> L-cysteine + Glycine  (cytoplasm)
   Genes: 324831.17.peg.737 or 324831.17.peg.1424 or 324831.17.peg.1424 or 324831.17.peg.691
2. glutathione disulfide reductase, EC 1.8.1.7
   2 Reduced glutathione + NADP+ <-> Oxidized glutathione + H+ + NADPH  (cytoplasm)
   Genes: 324831.17.peg.39
Subsystem: Glutathione metabolism

1. Glucose-1-Phosphate Thymidylyltransferase, EC 2.7.7.24
   dTTP + D-Glucose 1-phosphate + H+ -> dTDP-glucose(2-) + Diphosphate  (cytoplasm)
   Genes: 324831.17.peg.1129
2. DTDPglucose 4, 6-Dehydratase, EC 4.2.1.46
   dTDP-glucose(2-) -> dTDP-4-dehydro-6-deoxy-alpha-D-glucose(2-) + H2O  (cytoplasm)
   Genes: 324831.17.peg.1130
Subsystem: Nucleotide sugar metabolism

1. L-Glutamate 5-Semialdehyde Dehydratase (Spontaneous)
   L-Glutamate 5-semialdehyde -> 1-Pyrroline-5-carboxylate + H2O + H+  (cytoplasm)
2. Ornithine Decarboxylase, EC 4.1.1.17
   H+ + Ornithine -> CO2 + Putrescine  (cytoplasm)
   Genes: 324831.17.peg.1821
Subsystem: Urea cycle

1. glutamyl-tRNA reductase, EC 1.2.1.70
   L-Glutamyl-tRNA(Glu) + H+ + NADPH -> L-Glutamate 1-semialdehyde + NADP+ + tRNA (Glu)  (cytoplasm)
2. Glutamyl-tRNA synthetase, EC 6.1.1.17
   ATP + L-glutamate + tRNA (Glu) -> AMP + L-Glutamyl-tRNA(Glu) + Diphosphate  (cytoplasm)
   Genes: 324831.17.peg.330
Subsystem: tRNA Charging

1. Inorganic Diphosphatase, EC 3.6.1.1
   H2O + Diphosphate -> H+ + 2 phosphate  (cytoplasm)
   Genes: 324831.17.peg.996
Subsystem: Oxidative phosphorylation

1. Phosphate acetyltransferase, EC 2.3.1.8
   phosphate + Propanoyl-CoA -> CoA + Propanoyl phosphate  (cytoplasm)
   Genes: 324831.17.peg.1289
2. Propionate kinase, EC 2.7.2.1
   ADP + Propanoyl phosphate <-> ATP + Propionate  (cytoplasm)
   Genes: 324831.17.peg.1261 or 324831.17.peg.423
Subsystem: Propanoate metabolism

1. succinate-semialdehyde dehydrogenase (NAD), reversible, EC 1.2.1.16, 1.2.1.24
   H2O + NAD+ + Succinic semialdehyde <-> 2 H+ + NADH + Succinate  (cytoplasm)
   Genes: 324831.17.peg.1569
2. succinate-semialdehyde dehydrogenase (NADP), reversible, EC 1.2.1.16
   H2O + NADP+ + Succinic semialdehyde <-> 2 H+ + NADPH + Succinate  (cytoplasm)
   Genes: 324831.17.peg.1569
Subsystem: Butanoate metabolism

1. dTDP-4-dehydrorhamnose reductase, reversible, EC 1.1.1.133
   dTDP-4-dehydro-6-deoxy-L-mannose(2-) + H+ + NADPH <-> dTDP-L-rhamnose + NADP+  (cytoplasm)
   Genes: 324831.17.peg.1127
Subsystem: Lipopolysaccharide biosynthesis

1. hydrogen peroxide reductase (thioredoxin), EC 1.11.1.7
   Hydrogen peroxide + Reduced thioredoxin -> 2 H2O + Oxidized thioredoxin  (cytoplasm)
   Genes: 324831.17.peg.419
Subsystem: ROS detoxification

1. Peptide-methionine thioredoxin-disulfide S-oxidoreductase
   H2O + Peptide-L-methionine + Oxidized thioredoxin <-> Peptide-L-methionine (R)-S-oxide + Reduced thioredoxin  (cytoplasm)
   Genes: 324831.17.peg.1121
Subsystem: Others

1. Thioredoxin reductase (EC 1.8.1.9)
   H+ + NADPH + Oxidized thioredoxin <-> NADP+ + Reduced thioredoxin  (cytoplasm)
   Genes: 324831.17.peg.1318 or 324831.17.peg.439
Subsystem: Sulfur metabolism

1. tartronate semialdehyde reductase irreversible
   2-Hydroxy-3-oxopropanoate + H+ + NADH -> D-glycerate + NAD+  (cytoplasm)
   Genes: 324831.17.peg.976 or 324831.17.peg.977
2. tartronate semialdehyde reductase, NADP, EC 1.1.1.60
   2-Hydroxy-3-oxopropanoate + H+ + NADPH <-> D-glycerate + NADP+  (cytoplasm)
   Genes: 324831.17.peg.976 or 324831.17.peg.977
Subsystem: Glyoxylate and dicarboxylate metabolism

1. Tyrosine Transaminase, EC 2.6.1.1, 2.6.1.5, 2.6.1.57, 2.6.1.9
   2-Oxoglutarate + L-tyrosine <-> 3-(4-hydroxyphenyl)pyruvate + L-glutamate  (cytoplasm)
   Genes: 324831.13.1253_21.peg
Subsystem: Tyrosine metabolism

1. ATP:(R)-Glycerate 3-Phosphotransferase Ec:2.7.1.31
   ATP + D-glycerate -> 3-Phospho-D-glycerate + ADP + H+  (cytoplasm)
   Genes: 324831.17.peg.341
Subsystem: Unassigned